Pyruvate metabolism in Helicobacter pylori GAM119Bi
Subsystem of AGORA2 Helicobacter pylori GAM119Bi, a genome-scale metabolic model of Helicobacter pylori GAM119Bi, version 2.01. It holds 9 reactions and 19 genes.
Reactions are grouped by the subsystem they have in other AGORA2 strains.

1. aldehyde dehydrogenase (aminoacetaldehyde, nad[c]) (AACGLYDH), EC 1.2.1.3
   Aminoacetaldehyde + H2O + NAD+ ⇌ Glycine + 2 H+ + NADH  (cytoplasm)
   Genes: WP_001937482.1

2. Acetyl-CoA:carbon-dioxide ligase (ADP-forming) (ACCOACL), EC 6.4.1.2
   Acetyl-CoA + Carboxybiotin-carboxyl-carrier protein → Holocarboxylase (biotin covalent bound to Lys residue of apoC) + Malonyl-CoA  (cytoplasm)
   Genes: HMPREF1400_RS08685 and HMPREF1400_RS07330

3. acetate kinase (ACKr), EC 2.7.2.1
   Acetate + ATP ⇌ Acetyl phosphate + ADP  (cytoplasm)
   Genes: WP_025453457.1 or HMPREF1400_RS05135

4. phosphotransacetylase (PTAr), EC 2.3.1.8
   Acetyl-CoA + phosphate ⇌ Acetyl phosphate + CoA  (cytoplasm)
   Genes: WP_025453456.1 or HMPREF1400_RS05130

5. Acyl-CoA hydrolase (ACOAH)
   Acyl coenzyme A + H2O ⇌ R total + CoA + 2 H+  (cytoplasm)
   Genes: HMPREF1400_RS10205

6. (R)-Acetoin racemase (ACTNR)
   (R)-Acetoin ⇌ (S)-Acetoin  (cytoplasm)
   Genes: HMPREF1400_RS04630 or WP_001936726.1

7. (S)-alpha-hydroxyglutarate dehydrogenase (AHGDH)
   NAD+ + (S)-2-Hydroxyglutarate ⇌ 2-Oxoglutarate + H+ + NADH  (cytoplasm)
   Genes: WP_001936873.1 or HMPREF1400_RS09095

8. alcohol dehydrogenase (glycerol) (ALCD19), EC 1.1.1.1
   D-Glyceraldehyde + H+ + NADH ⇌ Glycerol + NAD+  (cytoplasm)
   Genes: WP_025453563.1 or HMPREF1400_RS04575 or HMPREF1400_RS10410

9. Pyruvate-flavodoxin oxidoreductase (EC 1.2.7.-) (POR4), EC 1.2.7.1
   Acetyl-CoA + CO2 + Reduced ferredoxin ⇌ CoA + Oxidized ferredoxin + H+ + Pyruvate  (cytoplasm)
   Genes: HMPREF1400_RS10435 or HMPREF1400_RS10450 or HMPREF1400_RS10445 or HMPREF1400_RS10440